One subsystem of Path2Models BMID000000141211, a genome-scale metabolic model of Staphylococcus lugdunensis (strain HKU09-01): 9 reactions and 8 genes.
The model assigns no subsystems; reactions are grouped by the KEGG pathway of their KEGG reaction, so a group may be only a fragment of its pathway. Arrows are two-way because the pipeline did not curate directions.

1. 4,4'-diaponeurosporene,AH2:oxygen 4-oxidoreductase, EC 1.14.99.44
   4 H2O + 4,4'-diaponeurosporenoate + 3 an oxidized electron acceptor <=> all-trans-4,4'-diaponeurosporene + 3 AH2 + 3 dioxygen  (intracellular)
   Genes: SLGD_00185

2. 4,4'-diapophytoene:FAD oxidoreductase, EC 1.3.8.2
   15-cis-4,4'-diapophytoene + 3 FAD <=> all-trans-4,4'-diaponeurosporene + 3 FADH2  (intracellular)
   Genes: SLGD_00188

3. 4,4'-diapophytoene:FAD oxidoreductase, EC 1.3.8.-, 1.3.8.2
   H(+) + all-trans-4,4'-diapolycopene + FADH2 <=> H(+) + all-trans-4,4'-diaponeurosporene + FAD  (intracellular)
   Genes: SLGD_00188 or MetaCyc_GHG4_188_MONOMER

4. 4,4'-diapolycopene,AH2:oxygen oxidoreductase (4,4'-hydroxylating), EC 1.14.99.44
   6 H2O + 4,4'-diapolycopenedial + 4 an oxidized electron acceptor <=> all-trans-4,4'-diapolycopene + 4 AH2 + 4 dioxygen  (intracellular)
   Genes: SLGD_00185 or MetaCyc_GHG4_188_MONOMER

5. 15-cis-phytoene:acceptor oxidoreductase, EC 1.3.99.-, 1.3.99.28, 1.3.99.29, 1.3.99.30, 1.3.99.31
   15-cis-phytoene + an oxidized electron acceptor <=> all-trans-phytofluene + AH2  (intracellular)
   Genes: MetaCyc_GHG4_185_MONOMER

6. 4,4'-diaponeurosporenoate glucosyltransferase, EC 2.4.1.-
   4,4'-diaponeurosporenoate <=> glucosyl-4,4'-diaponeurosporenoate  (intracellular)
   Genes: SLGD_00186

7. R07656, EC 2.3.1.-
   glucosyl-4,4'-diaponeurosporenoate <=> staphyloxanthin  (intracellular)
   Genes: SLGD_00184

8. farnesyl-diphosphate:farnesyl-diphosphate farnesyltransferase, EC 2.5.1.-, 2.5.1.103, 2.5.1.21, 2.5.1.96
   2 Farnesyl diphosphate <=> diphosphate(3-) + presqualene diphosphate  (intracellular)
   Genes: SLGD_00187 or MetaCyc_GHG4_187_MONOMER

9. presqualene-diphosphate diphosphate-lyase (15-cis-4,4'-diapophytoene-forming), EC 2.5.1.96
   diphosphate(3-) + 15-cis-4,4'-diapophytoene <=> presqualene diphosphate  (intracellular)
   Genes: SLGD_00187 or MetaCyc_GHG4_187_MONOMER

Subsystem: Carotenoid biosynthesis